One subsystem of Clostridium difficile R20291 (csbl/Jenior_CdifficileGENRE_2021), a genome-scale metabolic model of Clostridioides difficile R20291: 22 reactions and 24 genes.
The model file names no subsystems; reactions are grouped by the subsystem or pathway that their identifiers have in BiGG, VMH, KEGG or MetaCyc, so a group may be only a fragment of its pathway.

1. Creatinine iminohydrolase, EC 3.5.4.1, 3.5.4.21
   H2O + H+ + Creatinine <=> NH3 + N-Methylhydantoin  (cytosol)
   Genes: 645463.3.peg.1701

2. 1-Pyrroline-4-hydroxy-2-carboxylate aminohydrolase (decyclizing), EC 3.5.4.22
   NH3 + 2,5-Dioxopentanoate => H2O + H+ + 1-Pyrroline-4-hydroxy-2-carboxylate  (cytosol)
   Genes: 645463.3.peg.1703

3. gamma-glutamyl-gamma aminobutyric acid dehydrogenase, EC 1.2.1.-
   H2O + NADP + gamma-glutamyl-gamma-butyraldehyde => NADPH + 2 H+ + gamma-Glutamyl-GABA  (cytosol)
   Genes: 645463.3.peg.3276

4. N2-Acetyl-L-ornithine:2-oxoglutarate aminotransferase, EC 2.6.1.11
   2-Oxoglutarate + N-Acetylornithine <=> L-Glutamate + 2-Acetamido-5-oxopentanoate  (cytosol)
   Genes: 645463.3.peg.2081

5. Acetyl-CoA:L-glutamate N-acetyltransferase, EC 2.3.1.1
   Acetyl-CoA + L-Glutamate => CoA + H+ + N-Acetyl-L-glutamate  (cytosol)
   Genes: 645463.3.peg.2083

6. N2-Acetyl-L-ornithine:L-glutamate N-acetyltransferase, EC 2.3.1.35
   L-Glutamate + N-Acetylornithine <=> Ornithine + N-Acetyl-L-glutamate  (cytosol)
   Genes: 645463.3.peg.2083

7. L-ornithine carboxy-lyase (putrescine-forming), EC 4.1.1.17
   Ornithine + H+ => CO2 + Putrescine  (cytosol)
   Genes: 645463.3.peg.1817 or 645463.3.peg.2100

8. L-ornithine ammonia-lyase (cyclizing; L-proline-forming), EC 4.3.1.12
   Ornithine => NH3 + L-Proline  (cytosol)
   Genes: 645463.3.peg.500 or 645463.3.peg.260

9. L-Proline:NADP+ 5-oxidoreductase, EC 1.5.1.2
   NADP + L-Proline => NADPH + 2 H+ + 1-Pyrroline-5-carboxylate  (cytosol)
   Genes: 645463.3.peg.1423 or 645463.3.peg.3335

10. L-Proline:NAD+ 5-oxidoreductase, EC 1.5.1.2
   NAD + L-Proline => NADH + 2 H+ + 1-Pyrroline-5-carboxylate  (cytosol)
   Genes: 645463.3.peg.1423 or 645463.3.peg.3335

11. proline racemase, EC 5.1.1.4
   L-Proline <=> D-Proline  (cytosol)
   Genes: 645463.3.peg.3289

12. N2-Acetyl-L-ornithine amidohydrolase, EC 3.5.1.14, 3.5.1.16
   H2O + N-Acetylornithine <=> Acetate + Ornithine  (cytosol)
   Genes: 645463.3.peg.515

13. L-Arginine:4-aminobutanoate amidinotransferase, EC 2.1.4.1
   L-Arginine + GABA <=> Ornithine + 4-Guanidinobutanoate  (cytosol)
   Genes: 645463.3.peg.2158 or 645463.3.peg.2366 or 645463.3.peg.3111

14. Carbamoyl-phosphate:L-ornithine carbamoyltransferase, EC 2.1.3.3
   Ornithine + Carbamoylphosphate => Phosphate + H+ + Citrulline  (cytosol)
   Genes: 645463.3.peg.2080

15. ATP:N-acetyl-L-glutamate 5-phosphotransferase, EC 2.7.2.8
   ATP + N-Acetyl-L-glutamate => ADP + n-acetylglutamyl-phosphate  (cytosol)
   Genes: 645463.3.peg.2082 or 645463.3.peg.2082

16. N-acetyl-L-glutamate-5-semialdehyde:NADP+ 5-oxidoreductase (phosphrylating), EC 1.2.1.38
   NADPH + H+ + n-acetylglutamyl-phosphate => NADP + Phosphate + 2-Acetamido-5-oxopentanoate  (cytosol)
   Genes: 645463.3.peg.2084

17. L-arginine carboxy-lyase (agmatine-forming), EC 4.1.1.19
   L-Arginine + H+ => CO2 + Agmatine  (cytosol)
   Genes: 645463.3.peg.878

18. Agmatine amidinohydrolase, EC 3.5.3.11
   H2O + Agmatine => Urea + Putrescine  (cytosol)
   Genes: 645463.3.peg.881

19. 4-Aminobutyraldehyde:NAD+ oxidoreductase, EC 1.2.1.3
   H2O + NADP + 4-Aminobutanal => NADPH + 2 H+ + GABA  (cytosol)
   Genes: 645463.3.peg.2261

20. 4-aminobutanal:NAD+ 1-oxidoreductase, EC 1.2.1.-, 1.2.1.19, 1.2.1.3
   H2O + NAD + 4-Aminobutanal => NADH + 2 H+ + GABA  (cytosol)
   Genes: 645463.3.peg.2261 or 645463.3.peg.3276

21. rxn05126, EC 1.2.1.-
   H2O + NAD + gamma-glutamyl-gamma-butyraldehyde => NADH + 2 H+ + gamma-Glutamyl-GABA  (cytosol)
   Genes: 645463.3.peg.3276

22. Urea-1-carboxylate amidohydrolase, EC 3.5.1.54
   H2O + 3 H+ + Allophanate => 2 CO2 + 2 NH3  (cytosol)
   Genes: 645463.3.peg.1308 and 645463.3.peg.1309

Genes: 645463.3.peg.2083, 645463.3.peg.1701, 645463.3.peg.1817, 645463.3.peg.2100, 645463.3.peg.1703, 645463.3.peg.3276, 645463.3.peg.500, 645463.3.peg.260, 645463.3.peg.2081, 645463.3.peg.878, 645463.3.peg.2082, 645463.3.peg.1423, 645463.3.peg.3335, 645463.3.peg.515, 645463.3.peg.881, 645463.3.peg.2158, 645463.3.peg.2366, 645463.3.peg.3111, 645463.3.peg.2261, 645463.3.peg.2084, 645463.3.peg.1308, 645463.3.peg.1309, 645463.3.peg.2080, 645463.3.peg.3289

Subsystem: Arginine and proline metabolism